# Cardiolipin Biosynthesis CL(20:3(11Z,14Z,17Z)/16:0/22:6(4Z,7Z,10Z,13Z,16Z,19Z)/18:4(6Z,9Z,12Z,15Z)) (SMP0681812)

Organism: Rattus norvegicus
Category: Metabolite Pathway / Metabolic

## Summary
Cardiolipin (CL) is an important component of the inner mitochondrial membrane where it constitutes about 20% of the total lipid composition. It is essential for the optimal function of numerous enzymes that are involved in mitochondrial energy metabolism (Wikipedia). Cardiolipin biosynthesis occurs mainly in the mitochondria, but there also exists an alternative synthesis route for CDP-diacylglycerol that takes place in the endoplasmic reticulum. This second route may supplement this pathway. All membrane-localized enzymes are coloured dark green in the image. First, dihydroxyacetone phosphate (or glycerone phosphate) from glycolysis is used by the cytosolic enzyme glycerol-3-phosphate dehydrogenase [NAD(+)] to synthesize sn-glycerol 3-phosphate. Second, the mitochondrial outer membrane enzyme glycerol-3-phosphate acyltransferase esterifies an acyl-group to the sn-1 position of sn-glycerol 3-phosphate to form 1-acyl-sn-glycerol 3-phosphate (lysophosphatidic acid or LPA). Third, the enzyme 1-acyl-sn-glycerol-3-phosphate acyltransferase converts LPA into phosphatidic acid (PA or 1,2-diacyl-sn-glycerol 3-phosphate) by esterifying an acyl-group to the sn-2 position of the glycerol backbone. PA is then transferred to the inner mitochondrial membrane to continue cardiolipin synthesis. Fourth, magnesium-dependent phosphatidate cytidylyltransferase catalyzes the conversion of PA into CDP-diacylglycerol. Fifth, CDP-diacylglycerol--glycerol-3-phosphate 3-phosphatidyltransferase synthesizes phosphatidylglycerophosphate (PGP). Sixth, phosphatidylglycerophosphatase and protein-tyrosine phosphatase dephosphorylates PGP to form phosphatidylglycerol (PG). Last, cardiolipin synthase catalyzes the synthesis of cardiolipin by transferring a phosphatidyl group from a second CDP-diacylglycerol to PG. It requires a divalent metal cation cofactor.

## References
PMID 15057822, PMID 22673903, PMID 15489334, PMID 15632090